Triacylglycerol Degradation TG(18:3(9Z,12Z,15Z)/18:3(6Z,9Z,12Z)/20:0) (SMP0013396, PW014260)

Organism: Arabidopsis thaliana
Category: Metabolite Pathway / Metabolic

Summary:
In higher plants, the primary seed storage reserve is triacylglycerol rather than carbohydrates. Thus, triacylglycerol degradation is an important pathway from which plants obtain energy for growth. First, triacylglycerol lipase, an enzyme localized to the oil body (storage vacuole) membrane, catalyzes the conversion of a triglyceride into a 1,2-diglyceride. Second, the predicted enzyme diglyceride lipase (coloured orange in the image) is theorized to catalyze the conversion of a 1,2-diglyceride iinto a 2-acylglycerol. Third, a 2-acylglycerol is spontaneously converted into a 1-monoglyceride. Fourth, acylhydrolase catalyzes the conversion of a 1-monoglyceride into glycerol. Fifth, glycerol kinase catalyzes the conversion of glycerol into glycerol 3-phosphate. Sixth, glycerol-3-phosphate dehydrogenase (coloured dark green in the image), localized to the mitochondrial inner membrane, catalyzes the conversion of glycerol 3-phosphate into glycerone phosphate.

Proteins:
glycerol kinase (NHO1, Q9M8L4); acylhydrolase (DSEL, O49523); glycerol 3-phosphate transporter (?, Z0Z000); glycerol-3-phosphate dehydrogenase (SDP6, Q9SS48); diglyceride lipase (?, Z0Z000); triacylglycerol lipase (SDP1, Q9LZA6)

Metabolites:
Adenosine diphosphate; Adenosine triphosphate; Alpha-Linolenic acid; Arachidic acid; DG(18:3(9Z,12Z,15Z)/18:3(6Z,9Z,12Z)/0:0); Gamma-Linolenic acid; Glycerol; Glycerol 3-phosphate; Glycerone phosphate; Hydrogen Ion; MG(0:0/18:3(6Z,9Z,12Z)/0:0); MG(18:3(6Z,9Z,12Z)/0:0/0:0); TG(18:3(9Z,12Z,15Z)/18:3(6Z,9Z,12Z)/20:0); Water; an electron-transfer quinone; electron-transfer quinol

Steps:
1. Water + TG(18:3(9Z,12Z,15Z)/18:3(6Z,9Z,12Z)/20:0) => Arachidic acid + Hydrogen Ion + DG(18:3(9Z,12Z,15Z)/18:3(6Z,9Z,12Z)/0:0); enzyme: triacylglycerol lipase (SDP1); EC 3.1.1.3
2. Water + DG(18:3(9Z,12Z,15Z)/18:3(6Z,9Z,12Z)/0:0) => MG(0:0/18:3(6Z,9Z,12Z)/0:0) + Alpha-Linolenic acid + Hydrogen Ion; enzyme: diglyceride lipase (?); EC 3.1.1.34/3.1.1.79
3. MG(0:0/18:3(6Z,9Z,12Z)/0:0) => MG(18:3(6Z,9Z,12Z)/0:0/0:0); spontaneous
4. Water + MG(18:3(6Z,9Z,12Z)/0:0/0:0) => Glycerol + Gamma-Linolenic acid + Hydrogen Ion; enzyme: acylhydrolase (DSEL); EC 3.1.1.23
5. Glycerol + Adenosine triphosphate <=> Adenosine diphosphate + Hydrogen Ion + Glycerol 3-phosphate; enzyme: glycerol kinase (NHO1); EC 2.7.1.30
6. Transport: Glycerol 3-phosphate [Cytosol] => Glycerol 3-phosphate [Mitochondrial Inner Membrane]; transporter: glycerol 3-phosphate transporter (?)
7. Glycerol 3-phosphate + an electron-transfer quinone => Glycerone phosphate + electron-transfer quinol; enzyme: glycerol-3-phosphate dehydrogenase (SDP6); EC 1.1.5.3

Linked pathways:
diacylglycerol and triacylglycerol biosynthesis via TG(18:3(9Z,12Z,15Z)/18:3(6Z,9Z,12Z)/20:0)

References:
PMID 22303259, PMID 21477884, PMID 14756771, PMID 12586344, PMID 11130712, PMID 27862469, PMID 11130713